A KEGG organism pathway
Organism: Methylorubrum extorquens PA1 (Prokaryotes > Bacteria > Alphaproteobacteria > Methylorubrum) (part 2 of 2)
Genes are placed on KEGG's reference pathway by orthology. The organism may not use every step.

## Reaction sequence 15 (genes listed for only part of it)
(6) Glutaryl-[acp] methyl ester => 3-Ketopimeloyl-[acp] methyl ester. Glutaryl-[acp] methyl ester + Malonyl-[acyl-carrier protein] <=> 3-Ketopimeloyl-[acp] methyl ester + CO2 + Acyl-carrier protein (R10119, EC 2.3.1.179, 2.3.1.41). Catalysed by 3-oxoacyl-[acyl-carrier-protein] synthase I: Mext_0425; 3-oxoacyl-[acyl-carrier-protein] synthase II: Mext_0559, Mext_4545, Mext_4546.
(7) 3-Ketopimeloyl-[acp] methyl ester => 3-Hydroxypimeloyl-[acp] methyl ester. 3-Ketopimeloyl-[acp] methyl ester + NADPH + H+ <=> 3-Hydroxypimeloyl-[acp] methyl ester + NADP+ (R10120, EC 1.1.1.100). Catalysed by 3-oxoacyl-[acyl-carrier protein] reductase: Mext_0292, Mext_0557, Mext_0755, Mext_3419, Mext_4544, Mext_4592.
(8) 3-Hydroxypimeloyl-[acp] methyl ester => Enoylpimeloyl-[acp] methyl ester. 3-Hydroxypimeloyl-[acp] methyl ester <=> Enoylpimeloyl-[acp] methyl ester + H2O (R10121, EC 4.2.1.59). Catalysed by 3-hydroxyacyl-[acyl-carrier-protein] dehydratase: Mext_4547, Mext_4675.
(9) Enoylpimeloyl-[acp] methyl ester => Pimeloyl-[acyl-carrier protein] methyl ester. Enoylpimeloyl-[acp] methyl ester + NADPH + H+ <=> Pimeloyl-[acyl-carrier protein] methyl ester + NADP+ (R10122, EC 1.3.1.10). Catalysed by enoyl-[acyl-carrier protein] reductase I: Mext_0426, Mext_4292.
(10) Pimeloyl-[acyl-carrier protein] methyl ester => Pimeloyl-[acyl-carrier protein]. Reaction R09725. No gene is listed for this step.

## Reaction sequence 16 (genes listed for only part of it)
(1) GTP => 2,5-Diamino-6-(5-phospho-D-ribosylamino)pyrimidin-4(3H)-one. Reaction R00425 (Mext_2991), as in step 1 of reaction sequence 13.
(2) 2,5-Diamino-6-(5-phospho-D-ribosylamino)pyrimidin-4(3H)-one => Dihydroneopterin phosphate. Reaction R11072. No gene is listed for this step.
(3) Dihydroneopterin phosphate => 7,8-Dihydroneopterin. Reaction R04621. No gene is listed for this step.
(4) 7,8-Dihydroneopterin => 6-(Hydroxymethyl)-7,8-dihydropterin. 7,8-Dihydroneopterin <=> Glycolaldehyde + 6-(Hydroxymethyl)-7,8-dihydropterin (R03504, EC 4.1.2.25). Catalysed by 7,8-dihydroneopterin aldolase/epimerase/oxygenase: Mext_1813.
(5) 6-(Hydroxymethyl)-7,8-dihydropterin => 6-Hydroxymethyl-7,8-dihydropterin diphosphate. ATP + 6-(Hydroxymethyl)-7,8-dihydropterin <=> AMP + 6-Hydroxymethyl-7,8-dihydropterin diphosphate (R03503, EC 2.7.6.3). Catalysed by 2-amino-4-hydroxy-6-hydroxymethyldihydropteridine diphosphokinase: Mext_1812.
(6) From the product of step 4: 6-(Hydroxymethyl)-7,8-dihydropterin => Dihydropteroate. 6-(Hydroxymethyl)-7,8-dihydropterin + 4-Aminobenzoate <=> Dihydropteroate + H2O (R03066, EC 2.5.1.15). Catalysed by dihydropteroate synthase: Mext_1814.
(7) From the product of step 5: 6-Hydroxymethyl-7,8-dihydropterin diphosphate => Dihydropteroate. 6-Hydroxymethyl-7,8-dihydropterin diphosphate + 4-Aminobenzoate <=> Diphosphate + Dihydropteroate (R03067, EC 2.5.1.15). Catalysed by dihydropteroate synthase: Mext_1814.
(8) Dihydropteroate => Dihydrofolate. ATP + Dihydropteroate + L-Glutamate <=> ADP + Orthophosphate + Dihydrofolate (R02237, EC 6.3.2.12, 6.3.2.17). Catalysed by dihydrofolate synthase / folylpolyglutamate synthase: Mext_4444.
(9) Dihydrofolate <=> Tetrahydrofolate. Tetrahydrofolate + NAD+ <=> Dihydrofolate + NADH + H+ (R00936, EC 1.5.1.3). Catalysed by dihydrofolate reductase: Mext_2659. Alternatively: Tetrahydrofolate + NADP+ <=> Dihydrofolate + NADPH + H+ (R00939, EC 1.5.1.3). Catalysed by dihydrofolate reductase: Mext_2659.

## Reaction sequence 17
(1) L-Glutamine => Carbamoyl phosphate. 2 ATP + L-Glutamine + HCO3- + H2O <=> 2 ADP + Orthophosphate + L-Glutamate + Carbamoyl phosphate (R00575, EC 6.3.5.5). Catalysed by carbamoyl-phosphate synthase large subunit: Mext_1088; carbamoyl-phosphate synthase small subunit: Mext_0615.
(2) Carbamoyl phosphate => N-Carbamoyl-L-aspartate. Carbamoyl phosphate + L-Aspartate <=> Orthophosphate + N-Carbamoyl-L-aspartate (R01397, EC 2.1.3.2). Catalysed by aspartate carbamoyltransferase catalytic subunit: Mext_3312.
(3) N-Carbamoyl-L-aspartate => (S)-Dihydroorotate. (S)-Dihydroorotate + H2O <=> N-Carbamoyl-L-aspartate (R01993, EC 3.5.2.3). Catalysed by dihydroorotase: Mext_3313, Mext_4303.
(4) (S)-Dihydroorotate => Orotate. (S)-Dihydroorotate + Quinone <=> Orotate + Hydroquinone (R01868, EC 1.3.5.2). Catalysed by dihydroorotate dehydrogenase: Mext_2106.
(5) Orotate + 5-Phospho-alpha-D-ribose 1-diphosphate => Orotidine 5'-phosphate. Orotidine 5'-phosphate + Diphosphate <=> Orotate + 5-Phospho-alpha-D-ribose 1-diphosphate (R01870, EC 2.4.2.10). Catalysed by orotate phosphoribosyltransferase: Mext_3194.
(6) Orotidine 5'-phosphate => UMP. Orotidine 5'-phosphate <=> UMP + CO2 (R00965, EC 4.1.1.23). Catalysed by orotidine-5'-phosphate decarboxylase: Mext_1520.

## Reaction sequence 18 (genes listed for only part of it)
(1) Sulfur-carrier protein => Adenylyl-[sulfur-carrier protein]. Reaction R07459. No gene is listed for this step.
(2) Adenylyl-[sulfur-carrier protein] => Thiocarboxy-[sulfur-carrier protein]. Reaction R07461. No gene is listed for this step.
(3) New starting compound: Glycine => Iminoglycine. Glycine + Oxygen <=> Iminoglycine + Hydrogen peroxide (R07463, EC 1.4.3.19). Catalysed by glycine oxidase: Mext_0605.
(4) 1-Deoxy-D-xylulose 5-phosphate + Iminoglycine + Thiocarboxy-[sulfur-carrier protein] => 2-[(2R,5Z)-2-Carboxy-4-methylthiazol-5(2H)-ylidene]ethyl phosphate. 1-Deoxy-D-xylulose 5-phosphate + Iminoglycine + Thiocarboxy-[sulfur-carrier protein] <=> 2-[(2R,5Z)-2-Carboxy-4-methylthiazol-5(2H)-ylidene]ethyl phosphate + Sulfur-carrier protein + 2 H2O (R10247, EC 2.8.1.10). Catalysed by thiazole synthase: Mext_0603.
(5) 2-[(2R,5Z)-2-Carboxy-4-methylthiazol-5(2H)-ylidene]ethyl phosphate => 2-(2-Carboxy-4-methylthiazol-5-yl)ethyl phosphate. Reaction R09977. No gene is listed for this step.
(6) New starting compound: Aminoimidazole ribotide => 4-Amino-2-methyl-5-(phosphooxymethyl)pyrimidine. Aminoimidazole ribotide + S-Adenosyl-L-methionine <=> 4-Amino-2-methyl-5-(phosphooxymethyl)pyrimidine + 5'-Deoxyadenosine + L-Methionine + Formate + CO (R03472, EC 4.1.99.17). Catalysed by phosphomethylpyrimidine synthase: Mext_1610.
(7) 4-Amino-2-methyl-5-(phosphooxymethyl)pyrimidine => 4-Amino-5-hydroxymethyl-2-methylpyrimidine diphosphate. ATP + 4-Amino-2-methyl-5-(phosphooxymethyl)pyrimidine <=> ADP + 4-Amino-5-hydroxymethyl-2-methylpyrimidine diphosphate (R04509, EC 2.7.4.7). Catalysed by hydroxymethylpyrimidine/phosphomethylpyrimidine kinase: Mext_4470.
(8) 4-Amino-5-hydroxymethyl-2-methylpyrimidine diphosphate + 2-(2-Carboxy-4-methylthiazol-5-yl)ethyl phosphate => Thiamin monophosphate. 4-Amino-5-hydroxymethyl-2-methylpyrimidine diphosphate + 2-(2-Carboxy-4-methylthiazol-5-yl)ethyl phosphate <=> Thiamin monophosphate + Diphosphate + CO2 (R10712, EC 2.5.1.3). Catalysed by thiamine-phosphate pyrophosphorylase: Mext_0602, Mext_2370, Mext_4471.
(9) Thiamin monophosphate => Thiamin diphosphate. ATP + Thiamin monophosphate <=> ADP + Thiamin diphosphate (R00617, EC 2.7.4.16). Catalysed by thiamine-monophosphate kinase: Mext_3160.

## Reaction sequence 19 (genes listed for only part of it)
(1) Chorismate <=> 4-Hydroxybenzoate. Reaction R01302. No gene is listed for this step.
(2) 4-Hydroxybenzoate + all-trans-Polyprenyl diphosphate => 4-Hydroxy-3-polyprenylbenzoate. all-trans-Polyprenyl diphosphate + 4-Hydroxybenzoate <=> 4-Hydroxy-3-polyprenylbenzoate + Diphosphate (R05000, EC 2.5.1.39). Catalysed by 4-hydroxybenzoate polyprenyltransferase: Mext_0897.
(3) 4-Hydroxy-3-polyprenylbenzoate => 2-Polyprenylphenol. Reaction R04985. No gene is listed for this step.
(4) 2-Polyprenylphenol => 2-Polyprenyl-6-hydroxyphenol. Reaction R08768. No gene is listed for this step.
(5) 2-Polyprenyl-6-hydroxyphenol => 2-Polyprenyl-6-methoxyphenol. 2-Polyprenyl-6-hydroxyphenol + S-Adenosyl-L-methionine <=> 2-Polyprenyl-6-methoxyphenol + S-Adenosyl-L-homocysteine (R08769, EC 2.1.1.222). Catalysed by 2-polyprenyl-6-hydroxyphenyl methylase / 3-demethylubiquinone-9 3-methyltransferase: Mext_0959.
(6) 2-Polyprenyl-6-methoxyphenol => 2-Methoxy-6-all-trans-polyprenyl-1,4-benzoquinol. 2-Polyprenyl-6-methoxyphenol + Oxygen <=> 2-Methoxy-6-all-trans-polyprenyl-1,4-benzoquinol + H2O (R12658, EC 1.14.13.-). Catalysed by 2-octaprenyl-6-methoxyphenol hydroxylase: Mext_2088, Mext_3901.
(7) 2-Methoxy-6-all-trans-polyprenyl-1,4-benzoquinol => 5-Methoxy-2-methyl-3-(all-trans-polyprenyl)benzene-1,4-diol. S-Adenosyl-L-methionine + 2-Methoxy-6-all-trans-polyprenyl-1,4-benzoquinol <=> S-Adenosyl-L-homocysteine + 5-Methoxy-2-methyl-3-(all-trans-polyprenyl)benzene-1,4-diol (R09737, EC 2.1.1.201). Catalysed by demethylmenaquinone methyltransferase / 2-methoxy-6-polyprenyl-1,4-benzoquinol methylase: Mext_3929.
(8) 5-Methoxy-2-methyl-3-(all-trans-polyprenyl)benzene-1,4-diol => 3-Demethylubiquinol. Reaction R12067. No gene is listed for this step.
(9) 3-Demethylubiquinol => Ubiquinol. S-Adenosyl-L-methionine + 3-Demethylubiquinol <=> S-Adenosyl-L-homocysteine + Ubiquinol (R12657, EC 2.1.1.64). Catalysed by 2-polyprenyl-6-hydroxyphenyl methylase / 3-demethylubiquinone-9 3-methyltransferase: Mext_0959.

## Reaction sequence 20 (genes listed for only part of it)
(1) D-Erythrose 4-phosphate <=> 4-Phospho-D-erythronate. Reaction R01825. No gene is listed for this step.
(2) 4-Phospho-D-erythronate <=> 2-Oxo-3-hydroxy-4-phosphobutanoate. Reaction R04210. No gene is listed for this step.
(3) 2-Oxo-3-hydroxy-4-phosphobutanoate <=> O-Phospho-4-hydroxy-L-threonine. O-Phospho-4-hydroxy-L-threonine + 2-Oxoglutarate <=> 2-Oxo-3-hydroxy-4-phosphobutanoate + L-Glutamate (R05085, EC 2.6.1.52). Catalysed by phosphoserine aminotransferase: Mext_0659.
(4) O-Phospho-4-hydroxy-L-threonine => 2-Amino-3-oxo-4-phosphonooxybutyrate. O-Phospho-4-hydroxy-L-threonine + NAD+ <=> 2-Amino-3-oxo-4-phosphonooxybutyrate + NADH + H+ (R05681, EC 1.1.1.262). Catalysed by 4-hydroxythreonine-4-phosphate dehydrogenase: Mext_3638.
(5) 2-Amino-3-oxo-4-phosphonooxybutyrate => 3-Amino-2-oxopropyl phosphate. 2-Amino-3-oxo-4-phosphonooxybutyrate <=> 3-Amino-2-oxopropyl phosphate + CO2 (R07406, EC 1.1.1.262). Catalysed by 4-hydroxythreonine-4-phosphate dehydrogenase: Mext_3638.
(6) 3-Amino-2-oxopropyl phosphate => Pyridoxine phosphate. 3-Amino-2-oxopropyl phosphate + 1-Deoxy-D-xylulose 5-phosphate <=> Pyridoxine phosphate + Orthophosphate + 2 H2O (R05838, EC 2.6.99.2). Catalysed by pyridoxine 5-phosphate synthase: Mext_2271.
(7) Pyridoxine phosphate => Pyridoxal phosphate. Pyridoxine phosphate + Oxygen <=> Hydrogen peroxide + Pyridoxal phosphate (R00278, EC 1.4.3.5). Catalysed by pyridoxamine 5'-phosphate oxidase: Mext_4258, Mext_4295.

## Reaction sequence 21 (genes listed for only part of it)
(1) L-Valine <=> 3-Methyl-2-oxobutanoic acid. L-Valine + 2-Oxoglutarate <=> 3-Methyl-2-oxobutanoic acid + L-Glutamate (R01214, EC 2.6.1.42). Catalysed by branched-chain amino acid aminotransferase: Mext_2587, Mext_3905, Mext_4602.
(2) 3-Methyl-2-oxobutanoic acid => 2-Dehydropantoate. 5,10-Methylenetetrahydrofolate + 3-Methyl-2-oxobutanoic acid + H2O <=> Tetrahydrofolate + 2-Dehydropantoate (R01226, EC 2.1.2.11). Catalysed by 3-methyl-2-oxobutanoate hydroxymethyltransferase: Mext_1772.
(3) 2-Dehydropantoate => (R)-Pantoate. (R)-Pantoate + NADP+ <=> 2-Dehydropantoate + NADPH + H+ (R02472, EC 1.1.1.169). Catalysed by 2-dehydropantoate 2-reductase: Mext_2139, Mext_2936.
(4) New starting compound: L-Aspartate => beta-Alanine. Reaction R00489. No gene is listed for this step.
(5) (R)-Pantoate + beta-Alanine => Pantothenate. ATP + (R)-Pantoate + beta-Alanine <=> AMP + Diphosphate + Pantothenate (R02473, EC 6.3.2.1). Catalysed by pantoate--beta-alanine ligase: Mext_2240.

## Reaction sequence 22 (genes listed for only part of it)
(1) D-Glyceraldehyde 3-phosphate => (5-Formylfuran-3-yl)methyl phosphate. (5-Formylfuran-3-yl)methyl phosphate + Orthophosphate + 2 H2O <=> 2 D-Glyceraldehyde 3-phosphate (R10935, EC 4.2.3.153). Catalysed by (5-formylfuran-3-yl)methyl phosphate synthase: Mext_1844.
(2) (5-Formylfuran-3-yl)methyl phosphate => [5-(Aminomethyl)furan-3-yl]methyl phosphate. Reaction R11038. No gene is listed for this step.
(3) [5-(Aminomethyl)furan-3-yl]methyl phosphate => [5-(Aminomethyl)furan-3-yl]methyl diphosphate. [5-(Aminomethyl)furan-3-yl]methyl phosphate + ATP <=> [5-(Aminomethyl)furan-3-yl]methyl diphosphate + ADP (R11039, EC 2.7.4.31). Catalysed by 5-(aminomethyl)-3-furanmethanol phosphate kinase: Mext_1843.
(4) New starting compound: L-Tyrosine => Tyramine. Reaction R00736. No gene is listed for this step.
(5) Tyramine => gamma-Glutamyltyramine. Reaction R10902. No gene is listed for this step.
(6) [5-(Aminomethyl)furan-3-yl]methyl diphosphate + gamma-Glutamyltyramine => (4-{4-[2-(gamma-L-Glutamylamino)ethyl]phenoxymethyl}furan-2-yl)methanamine. [5-(Aminomethyl)furan-3-yl]methyl diphosphate + gamma-Glutamyltyramine <=> (4-{4-[2-(gamma-L-Glutamylamino)ethyl]phenoxymethyl}furan-2-yl)methanamine + Diphosphate (R11040, EC 2.5.1.131). Catalysed by (4-(4-[2-(gamma-L-glutamylamino)ethyl]phenoxymethyl)furan-2-yl)methanamine synthase: Mext_1836.

## Further reactions
  Demethylmenaquinol => Menaquinol. Demethylmenaquinol + S-Adenosyl-L-methionine <=> Menaquinol + S-Adenosyl-L-homocysteine (R09736, EC 2.1.1.163). Catalysed by demethylmenaquinone methyltransferase / 2-methoxy-6-polyprenyl-1,4-benzoquinol methylase: Mext_3929.
  Coproporphyrin III => Fe-coproporphyrin III. Fe-coproporphyrin III + 2 H+ <=> Coproporphyrin III + Fe2+ (R11329, EC 4.99.1.9). Catalysed by protoporphyrin/coproporphyrin ferrochelatase: Mext_1470.
  D-Mannose 1-phosphate => GDP-mannose. GTP + D-Mannose 1-phosphate <=> Diphosphate + GDP-mannose (R00885, EC 2.7.7.13). Catalysed by mannose-1-phosphate guanylyltransferase: Mext_3557.
  GDP-mannose <=> GDP-L-galactose (R00889, EC 5.1.3.18). Catalysed by GDP-D-mannose 3', 5'-epimerase: Mext_4131.
  Glycine => 5-Aminolevulinate. Succinyl-CoA + Glycine <=> 5-Aminolevulinate + CoA + CO2 (R00830, EC 2.3.1.37). Catalysed by 5-aminolevulinate synthase: Mext_1989, Mext_4804.
  Sirohydrochlorin => Siroheme. Siroheme + 2 H+ <=> Fe2+ + Sirohydrochlorin (R02864, EC 4.99.1.4). Catalysed by uroporphyrin-III C-methyltransferase / precorrin-2 dehydrogenase / sirohydrochlorin ferrochelatase: Mext_3223.
  D-Glucose 1-phosphate => UDP-glucose. UTP + D-Glucose 1-phosphate <=> Diphosphate + UDP-glucose (R00289, EC 2.7.7.9). Catalysed by UTP--glucose-1-phosphate uridylyltransferase: Mext_3274.
  UDP-glucose => UDP-glucuronate. UDP-glucose + H2O + 2 NAD+ <=> UDP-glucuronate + 2 NADH + 2 H+ (R00286, EC 1.1.1.22). Catalysed by UDPglucose 6-dehydrogenase: Mext_1948, Mext_3028, Mext_3681.
  L-Gulonate => L-Gulono-1,4-lactone. L-Gulono-1,4-lactone + H2O <=> L-Gulonate (R02933, EC 3.1.1.17). Catalysed by gluconolactonase: Mext_0612.
  8-Amino-7-(carboxyamino)nonanoate => Dethiobiotin. 8-Amino-7-(carboxyamino)nonanoate + ATP <=> Dethiobiotin + ADP + Orthophosphate (R12934, EC 6.3.3.3). Catalysed by dethiobiotin synthetase: Mext_2332.
  2-Methyl-6-solanyl-1,4-benzoquinol => Plastoquinol-9. S-Adenosyl-L-methionine + 2-Methyl-6-solanyl-1,4-benzoquinol <=> S-Adenosyl-L-homocysteine + Plastoquinol-9 (R10709, EC 2.1.1.295). Catalysed by MPBQ/MSBQ methyltransferase: Mext_2411.
  Chorismate => 4-Amino-4-deoxychorismate. Chorismate + L-Glutamine <=> 4-Amino-4-deoxychorismate + L-Glutamate (R01716, EC 2.6.1.85). Catalysed by para-aminobenzoate synthetase component II: Mext_3906; para-aminobenzoate synthetase component I: Mext_3907.
  2-Methyl-6-phytylquinol => 2,3-Dimethyl-5-phytylquinol. 2-Methyl-6-phytylquinol + S-Adenosyl-L-methionine <=> 2,3-Dimethyl-5-phytylquinol + S-Adenosyl-L-homocysteine (R07501, EC 2.1.1.295). Catalysed by MPBQ/MSBQ methyltransferase: Mext_2411.
  Phylloquinone => Phylloquinol. Phylloquinone + NADH + H+ <=> Phylloquinol + NAD+ (R03816, EC 1.6.5.2). Catalysed by NAD(P)H dehydrogenase (quinone): Mext_1714, Mext_3056; NAD(P)H dehydrogenase (quinone): Mext_0487, Mext_4280; NAD(P)H dehydrogenase (quinone): Mext_4022.
  Heme => Heme O. Heme + H2O + trans,trans-Farnesyl diphosphate <=> Heme O + Diphosphate (R07411, EC 2.5.1.141). Catalysed by heme o synthase: Mext_3261.
  Heme O => Heme A. Heme O + H2O + 2 Acceptor <=> Heme A + 2 Reduced acceptor (R07412, EC 1.17.99.9). Catalysed by heme a synthase: Mext_1607.
  GTP => 7,8-Dihydroneopterin 3'-triphosphate. GTP + H2O <=> 7,8-Dihydroneopterin 3'-triphosphate + Formate (R00424, EC 3.5.4.16). Catalysed by GTP cyclohydrolase IA: Mext_2265.
  7,8-Dihydroneopterin 3'-triphosphate => 6-Pyruvoyltetrahydropterin. 7,8-Dihydroneopterin 3'-triphosphate <=> 6-Pyruvoyltetrahydropterin + Triphosphate (R04286, EC 4.2.3.12). Catalysed by 6-pyruvoyltetrahydropterin/6-carboxytetrahydropterin synthase: Mext_0156, Mext_1225.
  4-Methyl-5-(2-phosphooxyethyl)thiazole + 4-Amino-5-hydroxymethyl-2-methylpyrimidine diphosphate => Thiamin monophosphate. 4-Amino-5-hydroxymethyl-2-methylpyrimidine diphosphate + 4-Methyl-5-(2-phosphooxyethyl)thiazole <=> Diphosphate + Thiamin monophosphate (R03223, EC 2.5.1.3). Catalysed by thiamine-phosphate pyrophosphorylase: Mext_0602, Mext_2370, Mext_4471.
  Menaquinone => Menaquinol. Menaquinone + H+ + NADH <=> Menaquinol + NAD+ (R02964, EC 1.6.5.2). Catalysed by NAD(P)H dehydrogenase (quinone): Mext_1714, Mext_3056; NAD(P)H dehydrogenase (quinone): Mext_0487, Mext_4280; NAD(P)H dehydrogenase (quinone): Mext_4022.
  NAD+ => NADP+. ATP + NAD+ <=> ADP + NADP+ (R00104, EC 2.7.1.23). Catalysed by NAD+ kinase: Mext_0549.
  6-Hydroxymethyl-7,8-dihydropterin diphosphate => N-[(7,8-Dihydropterin-6-yl)methyl]-4-(beta-D-ribofuranosyl)aniline 5'-phosphate. 6-Hydroxymethyl-7,8-dihydropterin diphosphate + 4-(beta-D-Ribofuranosyl)aniline 5'-phosphate <=> N-[(7,8-Dihydropterin-6-yl)methyl]-4-(beta-D-ribofuranosyl)aniline 5'-phosphate + Diphosphate (R10339, EC 2.5.1.105). Catalysed by 7,8-dihydropterin-6-yl-methyl-4-(beta-D-ribofuranosyl)aminobenzene 5'-phosphate synthase: Mext_3934.
  Dihydrofolate <=> Folate. Dihydrofolate + NAD+ <=> Folate + NADH + H+ (R02235, EC 1.5.1.3). Catalysed by dihydrofolate reductase: Mext_2659.
  Folate => Tetrahydrofolate. Tetrahydrofolate + 2 NAD+ <=> Folate + 2 NADH + 2 H+ (R00937, EC 1.5.1.3). Catalysed by dihydrofolate reductase: Mext_2659.
  Tetrahydrofolate <=> THF-L-glutamate. ATP + Tetrahydrofolate + L-Glutamate <=> ADP + Orthophosphate + THF-L-glutamate (R00942, EC 6.3.2.17). Catalysed by dihydrofolate synthase / folylpolyglutamate synthase: Mext_4444.
  Folate => Tetrahydrofolate. Tetrahydrofolate + 2 NADP+ <=> Folate + 2 NADPH + 2 H+ (R00940, EC 1.5.1.3). Catalysed by dihydrofolate reductase: Mext_2659.
  Dihydrofolate <=> Folate. Dihydrofolate + NADP+ <=> Folate + NADPH + H+ (R02236, EC 1.5.1.3). Catalysed by dihydrofolate reductase: Mext_2659.
  UDP-glucuronate <=> UDP-D-galacturonate (R01385, EC 5.1.3.6). Catalysed by UDP-glucuronate 4-epimerase: Mext_3027, Mext_3553.
  Thiamine => 5-(2-Hydroxyethyl)-4-methylthiazole + 4-Amino-5-hydroxymethyl-2-methylpyrimidine. Thiamine + H2O <=> 4-Amino-5-hydroxymethyl-2-methylpyrimidine + 5-(2-Hydroxyethyl)-4-methylthiazole + H+ (R02133, EC 3.5.99.2). Catalysed by thiaminase (transcriptional activator TenA): Mext_4454.
  4-Amino-5-hydroxymethyl-2-methylpyrimidine => 4-Amino-2-methyl-5-(phosphooxymethyl)pyrimidine. ATP + 4-Amino-5-hydroxymethyl-2-methylpyrimidine <=> ADP + 4-Amino-2-methyl-5-(phosphooxymethyl)pyrimidine (R03471, EC 2.7.1.49). Catalysed by hydroxymethylpyrimidine/phosphomethylpyrimidine kinase: Mext_4470.
  Enzyme N6-(dihydrolipoyl)lysine <=> Enzyme N6-(lipoyl)lysine. Enzyme N6-(dihydrolipoyl)lysine + NAD+ <=> Enzyme N6-(lipoyl)lysine + NADH + H+ (R07618, EC 1.8.1.4). Catalysed by dihydrolipoyl dehydrogenase: Mext_1648, Mext_2790, Mext_4080.
  Pyridoxal <=> Pyridoxal phosphate. ATP + Pyridoxal <=> ADP + Pyridoxal phosphate (R00174, EC 2.7.1.35). Catalysed by pyridoxine kinase: Mext_2670.
  L-Methionine => S-Adenosyl-L-methionine. Orthophosphate + Diphosphate + S-Adenosyl-L-methionine <=> ATP + L-Methionine + H2O (R00177, EC 2.5.1.6). Catalysed by S-adenosylmethionine synthetase: Mext_3306.
  Nicotinamide => Nicotinate. Nicotinamide + H2O <=> Nicotinate + Ammonia (R01268, EC 3.5.1.19). Catalysed by nicotinamidase/pyrazinamidase: Mext_3904.
  Nicotinate => Nicotinate D-ribonucleotide. Nicotinate D-ribonucleotide + Diphosphate + ADP + Orthophosphate <=> Nicotinate + 5-Phospho-alpha-D-ribose 1-diphosphate + ATP + H2O + H+ (R01724, EC 6.3.4.21). Catalysed by nicotinate phosphoribosyltransferase: Mext_4562.
  Cob(I)alamin => Cobamide coenzyme. ATP + Cob(I)alamin <=> Triphosphate + Cobamide coenzyme (R01492, EC 2.5.1.17). Catalysed by cob(I)alamin adenosyltransferase: Mext_1541; cob(I)alamin adenosyltransferase: Mext_1448.
  Pyridoxine <=> Pyridoxine phosphate. ATP + Pyridoxine <=> ADP + Pyridoxine phosphate (R01909, EC 2.7.1.35). Catalysed by pyridoxine kinase: Mext_2670.
  7,8-Dihydromethanopterin => 5,6,7,8-Tetrahydromethanopterin. 5,6,7,8-Tetrahydromethanopterin + NADP+ <=> 7,8-Dihydromethanopterin + H+ + NADPH (R03388, EC 1.5.1.47). Catalysed by dihydromethanopterin reductase: Mext_3930.
  L-Cysteine => [Enzyme]-S-sulfanylcysteine. [Enzyme]-cysteine + L-Cysteine <=> [Enzyme]-S-sulfanylcysteine + L-Alanine (R07460, EC 2.8.1.7). Catalysed by cysteine desulfurase: Mext_3976.
  Reduced FMN => Dimethylbenzimidazole. Reduced FMN + Oxygen <=> Dimethylbenzimidazole + D-Erythrose 4-phosphate + H2O (R09083, EC 1.13.11.79). Catalysed by 5,6-dimethylbenzimidazole synthase: Mext_2003.
  7,8-Dihydrobiopterin => Tetrahydrobiopterin. Tetrahydrobiopterin + NADP+ <=> 7,8-Dihydrobiopterin + NADPH + H+ (R11765, EC 1.5.1.3). Catalysed by dihydrofolate reductase: Mext_2659.
  THF-polyglutamate <=> THF-polyglutamate. ATP + THF-polyglutamate(n) + L-Glutamate <=> ADP + Orthophosphate + THF-polyglutamate(n+1) (R04241, EC 6.3.2.17). Catalysed by dihydrofolate synthase / folylpolyglutamate synthase: Mext_4444.

Name of this pathway: Biosynthesis of cofactors - Methylorubrum extorquens PA1
KEGG pathway mex01240

## Modules complete in this genome
  Adenine ribonucleotide biosynthesis, IMP => ADP,ATP (M00049)
  Pyrimidine ribonucleotide biosynthesis, UMP => UDP/UTP,CDP/CTP (M00052)
  C1-unit interconversion, prokaryotes (M00140)
  NAD biosynthesis, aspartate => quinolinate => NAD (M00115)
  Glutathione biosynthesis, glutamate => glutathione (M00118)
  Coenzyme A biosynthesis, pantothenate => CoA (M00120)
  Biotin biosynthesis, pimeloyl-ACP/CoA => biotin (M00123)
  Lipoic acid biosynthesis, plants and bacteria, octanoyl-ACP => dihydrolipoyl-E2/H (M00881)
  Molybdenum cofactor biosynthesis, GTP => molybdenum cofactor (M00880)
